HOT1A3_DRAM_gapfill_model_SEED_model (wosnat/HOT1A3-model): Synthesis and degradation of ketone bodies
Organism: an organism or community that the file does not name
3 reactions and 4 genes.
The model file names no subsystems; reactions are grouped by the subsystem or pathway that their identifiers have in BiGG, VMH, KEGG or MetaCyc, so a group may be only a fragment of its pathway.

- NAD + (R)-3-Hydroxybutanoate <=> NADH + H+ + Acetoacetate in the cytosol_0. 3 Hydroxybutanoate NAD plus oxidoreductase (EC 1.1.1.30), encoded by ACZ81_RS07005.
- Succinyl-CoA + Acetoacetate <=> Succinate + Acetoacetyl-CoA in the cytosol_0. succinyl CoA acetoacetate CoA transferase (EC 2.8.3.5), encoded by ACZ81_RS10085 or ACZ81_RS10090.
- HMG-CoA <=> Acetyl-CoA + Acetoacetate in the cytosol_0. S 3 hydroxy 3 methylglutaryl CoA acetoacetate lyase acetyl CoA forming (EC 4.1.3.4), encoded by ACZ81_RS08250.

Genes: ACZ81_RS10085, ACZ81_RS10090, ACZ81_RS07005, ACZ81_RS08250